AGORA2 Escherichia coli KTE44: Peptide metabolism
Organism: Escherichia coli KTE44
18 reactions and 10 genes.

1. Hydrolysis of L-alanyl-L-aspartate (ALAASP1c), EC 3.4.11.23
   L-alanyl-L-aspartate + H2O <=> L-alanine + L-aspartate  (cytosol)
   Genes: (WGI_RS21220 or WP_001018194.1) or WGI_RS22675 or WGI_RS07870 or WGI_RS17090 or WGI_RS20505 or WGI_RS17610 or (WP_000133592.1 or WGI_RS07270) or (WGI_RS22365 or WGI_RS17610)
   MetaNetX MNXR63966

2. Hydrolysis of L-alanyl-L-glutamine (ALAGLN1c), EC 3.4.11.23
   L-alanyl-L-glutamine + H2O <=> L-alanine + L-glutamine  (cytosol)
   Genes: (WP_001018194.1 or WGI_RS21220) or WGI_RS22675 or WGI_RS07870 or WGI_RS17090 or WGI_RS20505 or WGI_RS17610 or (WP_000133592.1 or WGI_RS07270) or (WGI_RS22365 or WGI_RS17610)
   MetaNetX MNXR63967

3. Hydrolysis of L-alanyl-L-glutamate (ALAGLU1c), EC 3.4.11.23
   L-alanyl-L-glutamate + H2O <=> L-alanine + L-glutamate  (cytosol)
   Genes: (WP_001018194.1 or WGI_RS21220) or WGI_RS22675 or WGI_RS07870 or WGI_RS17090 or WGI_RS20505 or WGI_RS17610 or (WGI_RS07270 or WP_000133592.1) or (WGI_RS17610 or WGI_RS22365)
   MetaNetX MNXR46338

4. Hydrolysis of L-alanylglycine (ALAGLY1c), EC 3.4.11.23
   L-alanylglycine + H2O <=> L-alanine + Glycine  (cytosol)
   Genes: (WGI_RS21220 or WP_001018194.1) or WGI_RS22675 or WGI_RS07870 or WGI_RS17090 or WGI_RS20505 or WGI_RS17610 or (WGI_RS07270 or WP_000133592.1) or (WGI_RS22365 or WGI_RS17610)
   MetaNetX MNXR63968

5. Hydrolysis of L-alanyl-L-histidine (ALAHIS1c), EC 3.4.11.23
   L-alanyl-L-histidine + H2O <=> L-alanine + L-histidine  (cytosol)
   Genes: (WP_001018194.1 or WGI_RS21220) or WGI_RS22675 or WGI_RS07870 or WGI_RS17090 or WGI_RS20505 or WGI_RS17610 or (WP_000133592.1 or WGI_RS07270) or (WGI_RS17610 or WGI_RS22365)
   MetaNetX MNXR63969

6. Hydrolysis of L-alanyl-L-leucine (ALALEU1c), EC 3.4.11.23
   L-alanyl-L-leucine + H2O <=> L-alanine + L-leucine  (cytosol)
   Genes: (WP_001018194.1 or WGI_RS21220) or WGI_RS22675 or WGI_RS07870 or WGI_RS17090 or WGI_RS20505 or WGI_RS17610 or (WP_000133592.1 or WGI_RS07270) or (WGI_RS17610 or WGI_RS22365)
   MetaNetX MNXR14387

7. Hydrolysis of L-alanyl-L-threonine (ALATHR1c), EC 3.4.11.23
   L-alanyl-L-threonine + H2O <=> L-alanine + L-threonine  (cytosol)
   Genes: (WP_001018194.1 or WGI_RS21220) or WGI_RS22675 or WGI_RS07870 or WGI_RS17090 or WGI_RS20505 or WGI_RS17610 or (WGI_RS07270 or WP_000133592.1) or (WGI_RS22365 or WGI_RS17610)
   MetaNetX MNXR80879

8. Hydrolysis of L-methionyl-L-alanine (METALA1c), EC 3.4.11.23
   H2O + L-methionyl-L-alanine <=> L-alanine + L-methionine  (cytosol)
   Genes: (WP_001018194.1 or WGI_RS21220) or WGI_RS22675 or WGI_RS07870 or WGI_RS17090 or WGI_RS20505 or WGI_RS17610 or (WGI_RS07270 or WP_000133592.1) or (WGI_RS17610 or WGI_RS22365)
   MetaNetX MNXR80876

9. Hydrolysis of Glycyl-L-methionine (GLYMET1c), EC 3.4.11.23
   Glycyl-L-methionine + H2O <=> Glycine + L-methionine  (cytosol)
   Genes: (WP_001018194.1 or WGI_RS21220) or WGI_RS22675 or WGI_RS07870 or WGI_RS17090 or WGI_RS20505 or WGI_RS17610 or (WP_000133592.1 or WGI_RS07270) or (WGI_RS22365 or WGI_RS17610)
   MetaNetX MNXR63965

10. Hydrolysis of Glycyl-L-asparagine (GLYASN1c), EC 3.4.11.23
   Glycyl-L-asparagine + H2O <=> L-asparagine + Glycine  (cytosol)
   Genes: (WGI_RS21220 or WP_001018194.1) or WGI_RS22675 or WGI_RS07870 or WGI_RS17090 or WGI_RS20505 or WGI_RS17610 or (WGI_RS07270 or WP_000133592.1) or (WGI_RS17610 or WGI_RS22365)
   MetaNetX MNXR63971

11. Hydrolysis of Glycyl-L-aspartate (GLYASP1c), EC 3.4.11.23
   Glycyl-L-aspartate + H2O <=> L-aspartate + Glycine  (cytosol)
   Genes: (WP_001018194.1 or WGI_RS21220) or WGI_RS22675 or WGI_RS07870 or WGI_RS17090 or WGI_RS20505 or WGI_RS17610 or (WGI_RS07270 or WP_000133592.1) or (WGI_RS22365 or WGI_RS17610)
   MetaNetX MNXR63975

12. Hydrolysis of Glycyl-L-glutamine (GLYGLN1c), EC 3.4.11.23
   Glycyl-L-glutamine + H2O <=> L-glutamine + Glycine  (cytosol)
   Genes: (WP_001018194.1 or WGI_RS21220) or WGI_RS22675 or WGI_RS07870 or WGI_RS17090 or WGI_RS20505 or WGI_RS17610 or (WGI_RS07270 or WP_000133592.1) or (WGI_RS22365 or WGI_RS17610)
   MetaNetX MNXR63972

13. Hydrolysis of Glycyl-L-glutamate (GLYGLU1c), EC 3.4.11.23
   Glycyl-L-glutamate + H2O <=> L-glutamate + Glycine  (cytosol)
   Genes: (WGI_RS21220 or WP_001018194.1) or WGI_RS22675 or WGI_RS07870 or WGI_RS17090 or WGI_RS20505 or WGI_RS17610 or (WP_000133592.1 or WGI_RS07270) or (WGI_RS17610 or WGI_RS22365)
   MetaNetX MNXR63973

14. Hydrolysis of Glycylleucine (GLYLEUHYDROc), EC 3.4.11.2
   Glycylleucine + H2O <=> Glycine + L-leucine  (cytosol)
   Genes: (WGI_RS21220 or WP_001018194.1) or WGI_RS22675 or WGI_RS07870 or WGI_RS17090 or WGI_RS20505 or WGI_RS17610 or (WP_000133592.1 or WGI_RS07270) or (WGI_RS17610 or WGI_RS22365)
   MetaNetX MNXR100349

15. Hydrolysis of Glycylphenylalanine (GLYPHEHYc), EC 3.4.11.2
   Glycylphenylalanine + H2O <=> Glycine + L-phenylalanine  (cytosol)
   Genes: (WGI_RS21220 or WP_001018194.1) or WGI_RS22675 or WGI_RS07870 or WGI_RS17090 or WGI_RS20505 or WGI_RS17610 or (WGI_RS07270 or WP_000133592.1) or (WGI_RS22365 or WGI_RS17610)
   MetaNetX MNXR100357

16. Hydrolysis of Prolylglycine (GLYPROPRO1c), EC 3.4.13.18
   Glycylproline + H2O <=> Glycine + L-proline  (cytosol)
   Genes: (WGI_RS21220 or WP_001018194.1) or WGI_RS22675 or WGI_RS07870 or WGI_RS17090 or WGI_RS20505 or WGI_RS17610 or (WGI_RS07270 or WP_000133592.1) or (WGI_RS17610 or WGI_RS22365)
   MetaNetX MNXR100360

17. Hydrolysis of Glycyl-L-tyrosine (GLYTYR1c), EC 3.4.11.23
   Glycyl-L-tyrosine + H2O <=> Glycine + L-tyrosine  (cytosol)
   Genes: (WGI_RS21220 or WP_001018194.1) or WGI_RS22675 or WGI_RS07870 or WGI_RS17090 or WGI_RS20505 or WGI_RS17610 or (WGI_RS07270 or WP_000133592.1) or (WGI_RS22365 or WGI_RS17610)
   MetaNetX MNXR29607

18. Gly-Cys aminopeptidase (AMPTASEGC)
   Gly-Cys + H2O => L-cysteine + Glycine  (cytosol)
   Genes: (WGI_RS21220 or WP_001018194.1) or WGI_RS22675 or WGI_RS07870 or WGI_RS17090 or WGI_RS20505 or WGI_RS17610 or (WGI_RS07270 or WP_000133592.1) or (WGI_RS17610 or WGI_RS22365)
   MetaNetX MNXR29604

Genes: WGI_RS21220, WP_001018194.1, WGI_RS22675, WGI_RS07870, WGI_RS17090, WGI_RS20505, WGI_RS17610, WP_000133592.1, WGI_RS07270, WGI_RS22365